Fatty acid metabolism - Anaerotruncus colihominis
KEGG pathway acol01212
Organism: Anaerotruncus colihominis (Prokaryotes > Bacteria > Clostridia > Anaerotruncus)
Derived from the reference map by orthology, which does not show that the pathway is active here.
Class: Pathway map

Fatty acid biosynthesis, elongation (module M00083, complete in this genome):
1) Acetyl-[acyl-carrier protein] + Malonyl-[acyl-carrier protein] => Acetoacetyl-[acp]. Acetyl-[acyl-carrier protein] + Malonyl-[acyl-carrier protein] <=> Acetoacetyl-[acp] + CO2 + Acyl-carrier protein (R04355, EC 2.3.1.179). Catalysed by 3-oxoacyl-[acyl-carrier-protein] synthase II: fabF (K5I23_07780).
2) Acetoacetyl-[acp] => (3R)-3-Hydroxybutanoyl-[acyl-carrier protein]. (3R)-3-Hydroxybutanoyl-[acyl-carrier protein] + NADP+ <=> Acetoacetyl-[acp] + NADPH + H+ (R04533, EC 1.1.1.100). Catalysed by 3-oxoacyl-[acyl-carrier protein] reductase: fabG (K5I23_07775), fabG (K5I23_12270).
3) (3R)-3-Hydroxybutanoyl-[acyl-carrier protein] => But-2-enoyl-[acyl-carrier protein]. (3R)-3-Hydroxybutanoyl-[acyl-carrier protein] <=> But-2-enoyl-[acyl-carrier protein] + H2O (R04428, EC 4.2.1.59). Catalysed by 3-hydroxyacyl-[acyl-carrier-protein] dehydratase: fabZ (K5I23_07785).
4) But-2-enoyl-[acyl-carrier protein] => Butyryl-[acp]. Butyryl-[acp] + NAD+ <=> But-2-enoyl-[acyl-carrier protein] + NADH + H+ (R04429, EC 1.3.1.9). Catalysed by enoyl-[acyl-carrier protein] reductase II: fabK (K5I23_07770).
5) Butyryl-[acp] + Malonyl-[acyl-carrier protein] => 3-Oxohexanoyl-[acp]. Butyryl-[acp] + Malonyl-[acyl-carrier protein] <=> 3-Oxohexanoyl-[acp] + CO2 + Acyl-carrier protein (R04952, EC 2.3.1.179). Catalysed by 3-oxoacyl-[acyl-carrier-protein] synthase II: fabF.
6) 3-Oxohexanoyl-[acp] => (3R)-3-Hydroxyhexanoyl-[acyl-carrier protein]. (3R)-3-Hydroxyhexanoyl-[acyl-carrier protein] + NADP+ <=> 3-Oxohexanoyl-[acp] + NADPH + H+ (R04953, EC 1.1.1.100). Catalysed by 3-oxoacyl-[acyl-carrier protein] reductase: fabG.
7) (3R)-3-Hydroxyhexanoyl-[acyl-carrier protein] => trans-Hex-2-enoyl-[acp]. (3R)-3-Hydroxyhexanoyl-[acyl-carrier protein] <=> trans-Hex-2-enoyl-[acp] + H2O (R04954, EC 4.2.1.59). Catalysed by 3-hydroxyacyl-[acyl-carrier-protein] dehydratase: fabZ.
8) trans-Hex-2-enoyl-[acp] => Hexanoyl-[acp]. Hexanoyl-[acp] + NAD+ <=> trans-Hex-2-enoyl-[acp] + NADH + H+ (R04955, EC 1.3.1.9). Catalysed by enoyl-[acyl-carrier protein] reductase II: fabK.
9) Hexanoyl-[acp] + Malonyl-[acyl-carrier protein] => 3-Oxooctanoyl-[acp]. Hexanoyl-[acp] + Malonyl-[acyl-carrier protein] <=> 3-Oxooctanoyl-[acp] + CO2 + Acyl-carrier protein (R04957, EC 2.3.1.179). Catalysed by 3-oxoacyl-[acyl-carrier-protein] synthase II: fabF.
10) 3-Oxooctanoyl-[acp] => (3R)-3-Hydroxyoctanoyl-[acyl-carrier protein]. (3R)-3-Hydroxyoctanoyl-[acyl-carrier protein] + NADP+ <=> 3-Oxooctanoyl-[acp] + NADPH + H+ (R04536, EC 1.1.1.100). Catalysed by 3-oxoacyl-[acyl-carrier protein] reductase: fabG.
11) (3R)-3-Hydroxyoctanoyl-[acyl-carrier protein] => trans-Oct-2-enoyl-[acp]. (3R)-3-Hydroxyoctanoyl-[acyl-carrier protein] <=> trans-Oct-2-enoyl-[acp] + H2O (R04537, EC 4.2.1.59). Catalysed by 3-hydroxyacyl-[acyl-carrier-protein] dehydratase: fabZ.
12) trans-Oct-2-enoyl-[acp] => Octanoyl-[acp]. Octanoyl-[acp] + NAD+ <=> trans-Oct-2-enoyl-[acp] + NADH + H+ (R04958, EC 1.3.1.9). Catalysed by enoyl-[acyl-carrier protein] reductase II: fabK.
13) Octanoyl-[acp] + Malonyl-[acyl-carrier protein] => 3-Oxodecanoyl-[acp]. Octanoyl-[acp] + Malonyl-[acyl-carrier protein] <=> 3-Oxodecanoyl-[acp] + CO2 + Acyl-carrier protein (R04960, EC 2.3.1.179). Catalysed by 3-oxoacyl-[acyl-carrier-protein] synthase II: fabF.
14) 3-Oxodecanoyl-[acp] => (3R)-3-Hydroxydecanoyl-[acyl-carrier protein]. (3R)-3-Hydroxydecanoyl-[acyl-carrier protein] + NADP+ <=> 3-Oxodecanoyl-[acp] + NADPH (R04534, EC 1.1.1.100). Catalysed by 3-oxoacyl-[acyl-carrier protein] reductase: fabG.
15) (3R)-3-Hydroxydecanoyl-[acyl-carrier protein] => trans-Dec-2-enoyl-[acp]. (3R)-3-Hydroxydecanoyl-[acyl-carrier protein] <=> trans-Dec-2-enoyl-[acp] + H2O (R04535, EC 4.2.1.59). Catalysed by 3-hydroxyacyl-[acyl-carrier-protein] dehydratase: fabZ.
16) trans-Dec-2-enoyl-[acp] => Decanoyl-[acp]. Decanoyl-[acp] + NAD+ <=> trans-Dec-2-enoyl-[acp] + NADH + H+ (R04961, EC 1.3.1.9). Catalysed by enoyl-[acyl-carrier protein] reductase II: fabK.
17) Decanoyl-[acp] + Malonyl-[acyl-carrier protein] => 3-Oxododecanoyl-[acp]. Decanoyl-[acp] + Malonyl-[acyl-carrier protein] <=> 3-Oxododecanoyl-[acp] + CO2 + Acyl-carrier protein (R04963, EC 2.3.1.179). Catalysed by 3-oxoacyl-[acyl-carrier-protein] synthase II: fabF.
18) 3-Oxododecanoyl-[acp] => (3R)-3-Hydroxydodecanoyl-[acyl-carrier protein]. (3R)-3-Hydroxydodecanoyl-[acyl-carrier protein] + NADP+ <=> 3-Oxododecanoyl-[acp] + NADPH + H+ (R04964, EC 1.1.1.100). Catalysed by 3-oxoacyl-[acyl-carrier protein] reductase: fabG.
19) (3R)-3-Hydroxydodecanoyl-[acyl-carrier protein] => trans-Dodec-2-enoyl-[acp]. (3R)-3-Hydroxydodecanoyl-[acyl-carrier protein] <=> trans-Dodec-2-enoyl-[acp] + H2O (R04965, EC 4.2.1.59). Catalysed by 3-hydroxyacyl-[acyl-carrier-protein] dehydratase: fabZ.
20) trans-Dodec-2-enoyl-[acp] => Dodecanoyl-[acyl-carrier protein]. Dodecanoyl-[acyl-carrier protein] + NAD+ <=> trans-Dodec-2-enoyl-[acp] + NADH + H+ (R04724, EC 1.3.1.9). Catalysed by enoyl-[acyl-carrier protein] reductase II: fabK.
21) Dodecanoyl-[acyl-carrier protein] + Malonyl-[acyl-carrier protein] => 3-Oxotetradecanoyl-[acp]. Dodecanoyl-[acyl-carrier protein] + Malonyl-[acyl-carrier protein] <=> 3-Oxotetradecanoyl-[acp] + CO2 + Acyl-carrier protein (R04726, EC 2.3.1.179). Catalysed by 3-oxoacyl-[acyl-carrier-protein] synthase II: fabF.
22) 3-Oxotetradecanoyl-[acp] => (3R)-3-Hydroxytetradecanoyl-[acyl-carrier protein]. (3R)-3-Hydroxytetradecanoyl-[acyl-carrier protein] + NADP+ <=> 3-Oxotetradecanoyl-[acp] + NADPH + H+ (R04566, EC 1.1.1.100). Catalysed by 3-oxoacyl-[acyl-carrier protein] reductase: fabG.
23) (3R)-3-Hydroxytetradecanoyl-[acyl-carrier protein] => trans-Tetradec-2-enoyl-[acp]. (3R)-3-Hydroxytetradecanoyl-[acyl-carrier protein] <=> trans-Tetradec-2-enoyl-[acp] + H2O (R04568, EC 4.2.1.59). Catalysed by 3-hydroxyacyl-[acyl-carrier-protein] dehydratase: fabZ.
24) trans-Tetradec-2-enoyl-[acp] => Tetradecanoyl-[acp]. Tetradecanoyl-[acp] + NAD+ <=> trans-Tetradec-2-enoyl-[acp] + NADH + H+ (R04966, EC 1.3.1.9). Catalysed by enoyl-[acyl-carrier protein] reductase II: fabK.
25) Tetradecanoyl-[acp] + Malonyl-[acyl-carrier protein] => 3-Oxohexadecanoyl-[acp]. Tetradecanoyl-[acp] + Malonyl-[acyl-carrier protein] <=> 3-Oxohexadecanoyl-[acp] + CO2 + Acyl-carrier protein (R04968, EC 2.3.1.179). Catalysed by 3-oxoacyl-[acyl-carrier-protein] synthase II: fabF.
26) 3-Oxohexadecanoyl-[acp] => (3R)-3-Hydroxypalmitoyl-[acyl-carrier protein]. (3R)-3-Hydroxypalmitoyl-[acyl-carrier protein] + NADP+ <=> 3-Oxohexadecanoyl-[acp] + NADPH + H+ (R04543, EC 1.1.1.100). Catalysed by 3-oxoacyl-[acyl-carrier protein] reductase: fabG.
27) (3R)-3-Hydroxypalmitoyl-[acyl-carrier protein] => trans-Hexadec-2-enoyl-[acp]. (3R)-3-Hydroxypalmitoyl-[acyl-carrier protein] <=> trans-Hexadec-2-enoyl-[acp] + H2O (R04544, EC 4.2.1.59). Catalysed by 3-hydroxyacyl-[acyl-carrier-protein] dehydratase: fabZ.
28) trans-Hexadec-2-enoyl-[acp] => Hexadecanoyl-[acp]. Hexadecanoyl-[acp] + NAD+ <=> trans-Hexadec-2-enoyl-[acp] + NADH + H+ (R04969, EC 1.3.1.9). Catalysed by enoyl-[acyl-carrier protein] reductase II: fabK.

Fatty acid biosynthesis, initiation (module M00082, partly present):
1) Acetyl-CoA => Malonyl-CoA. Reaction R00742. No gene is listed for this step.
2) Malonyl-CoA => Malonyl-[acyl-carrier protein]. Malonyl-CoA + Acyl-carrier protein <=> CoA + Malonyl-[acyl-carrier protein] (R01626, EC 2.3.1.39). Catalysed by [acyl-carrier-protein] S-malonyltransferase: fabD (K5I23_07760).
3) From the substrate of step 1: Acetyl-CoA => Acetyl-[acyl-carrier protein]. Reaction R01624. No gene is listed for this step.
4) Acetyl-[acyl-carrier protein] + Malonyl-[acyl-carrier protein] => Acetoacetyl-[acp]. Reaction R04355 (fabF), as in step 1 of module M00083.
- Alternative to steps 3-4: Acetyl-CoA + Malonyl-[acyl-carrier protein] => Acetoacetyl-[acp]. Acetyl-CoA + Malonyl-[acyl-carrier protein] <=> Acetoacetyl-[acp] + CoA + CO2 (R10707, EC 2.3.1.180). Catalysed by 3-oxoacyl-[acyl-carrier-protein] synthase III: K5I23_07765.

Further reactions:
- Hexanoyl-CoA => trans-Hex-2-enoyl-CoA. Hexanoyl-CoA + FAD <=> trans-Hex-2-enoyl-CoA + FADH2 (R04751, EC 1.3.8.1). Catalysed by butyryl-CoA dehydrogenase: K5I23_14125.
- 3-Oxohexanoyl-CoA <=> Butanoyl-CoA + Acetyl-CoA. Acetyl-CoA + Butanoyl-CoA <=> CoA + 3-Oxohexanoyl-CoA (R01177, EC 2.3.1.9). Catalysed by acetyl-CoA C-acetyltransferase: K5I23_14110.
- Butanoyl-CoA <=> Crotonoyl-CoA. Butanoyl-CoA + FAD <=> FADH2 + Crotonoyl-CoA (R01175, EC 1.3.8.1). Catalysed by butyryl-CoA dehydrogenase: K5I23_14125.
- Acetoacetyl-CoA <=> Acetyl-CoA. 2 Acetyl-CoA <=> CoA + Acetoacetyl-CoA (R00238, EC 2.3.1.9). Catalysed by acetyl-CoA C-acetyltransferase: K5I23_14110.
- Hexadecanoyl-[acp] => 3-Oxostearoyl-[acp]. Hexadecanoyl-[acp] + Malonyl-[acyl-carrier protein] <=> 3-Oxostearoyl-[acp] + Acyl-carrier protein + CO2 (R07762, EC 2.3.1.179). Catalysed by 3-oxoacyl-[acyl-carrier-protein] synthase II: fabF.
- 3-Oxostearoyl-[acp] => (3R)-3-Hydroxyoctadecanoyl-[acyl-carrier protein]. 3-Oxostearoyl-[acp] + NADPH + H+ <=> (3R)-3-Hydroxyoctadecanoyl-[acyl-carrier protein] + NADP+ (R07763, EC 1.1.1.100). Catalysed by 3-oxoacyl-[acyl-carrier protein] reductase: fabG.
- (3R)-3-Hydroxyoctadecanoyl-[acyl-carrier protein] => (2E)-Octadecenoyl-[acp]. (3R)-3-Hydroxyoctadecanoyl-[acyl-carrier protein] <=> (2E)-Octadecenoyl-[acp] + H2O (R07764, EC 2.3.1.-, 4.2.1.-). Catalysed by 3-hydroxyacyl-[acyl-carrier-protein] dehydratase: fabZ.
- (2E)-Octadecenoyl-[acp] => Octadecanoyl-[acyl-carrier protein]. (2E)-Octadecenoyl-[acp] + NADH + H+ <=> Octadecanoyl-[acyl-carrier protein] + NAD+ (R07765, EC 1.3.1.9). Catalysed by enoyl-[acyl-carrier protein] reductase II: fabK.

Modules complete in this genome:
- Fatty acid biosynthesis, elongation (M00083)
